# De Novo Triacylglycerol Biosynthesis TG(22:0/20:2(11Z,14Z)/20:3(8Z,11Z,14Z)) (SMP0036220, PW037122)

Organism: Homo sapiens
Category: Metabolite Pathway / Metabolic

## Description
A triglyceride (TG, triacylglycerol, TAG, or triacylglyceride) is an ester derived from glycerol and three fatty acids. Triglycerides are the main constituents of body fat in humans and other animals, as well as vegetable fat. They are also present in the blood to enable the bidirectional transference of adipose fat and blood glucose from the liver, and are a major component of human skin oils. (Wikipedia) De novo biosynthesis of triglycerides is also known as the phosphatidic acid pathway, and it is mainly associated with the liver and adipose tissue. All membrane-localized enzymes are coloured dark green in the image. First, dihydroxyacetone phosphate (or glycerone phosphate) from glycolysis is used by the cytosolic enzyme glycerol-3-phosphate dehydrogenase [NAD(+)] to synthesize sn-glycerol 3-phosphate. Second, the mitochondrial outer membrane enzyme glycerol-3-phosphate acyltransferase esterifies an acyl-group to the sn-1 position of sn-glycerol 3-phosphate to form 1-acyl-sn-glycerol 3-phosphate (lysophosphatidic acid or LPA). The next three steps are localized to the endoplasmic reticulum membrane. The enzyme 1-acyl-sn-glycerol-3-phosphate acyltransferase converts LPA into phosphatidic acid (1,2-diacyl-sn-glycerol 3-phosphate) by esterifying an acyl-group to the sn-2 position of the glycerol backbone. Next, magnesium-dependent phosphatidate phosphatase catalyzes the conversion of phosphatidic acid into diacylglycerol. Last, the enzyme diacylglycerol O-acyltransferase synthesizes triacylglycerol from diacylglycerol and a fatty acyl-CoA.

## Proteins
Glycerol-3-phosphate acyltransferase 1, mitochondrial (GPAM, Q9HCL2); Glycerol-3-phosphate dehydrogenase [NAD(+)], cytoplasmic (GPD1, P21695); 1-acyl-sn-glycerol-3-phosphate acyltransferase alpha (AGPAT1, Q99943); Diacylglycerol O-acyltransferase 1 (DGAT1, O75907); Phosphatidate phosphatase LPIN1 (LPIN1, Q14693)

## Metabolites
Coenzyme A; DG(22:0/20:2(11Z,14Z)/0:0); Dihomo-gamma-Linolenoyl-CoA; Dihydroxyacetone phosphate; Docosanoyl-CoA; Eicosadienoyl-CoA; Glycerol 3-phosphate; Hydrogen Ion; LPA(22:0/0:0); NAD; NADH; PA(22:0/20:2(11Z,14Z)); Phosphate; TG(22:0/20:2(11Z,14Z)/20:3(8Z,11Z,14Z)); Water

## Reactions
1. NADH + Dihydroxyacetone phosphate + Hydrogen Ion => NAD + Glycerol 3-phosphate; catalyst: Glycerol-3-phosphate dehydrogenase [NAD(+)], cytoplasmic (GPD1)
2. Docosanoyl-CoA + Glycerol 3-phosphate => Coenzyme A + LPA(22:0/0:0); catalyst: Glycerol-3-phosphate acyltransferase 1, mitochondrial (GPAM)
3. Eicosadienoyl-CoA + LPA(22:0/0:0) => Coenzyme A + PA(22:0/20:2(11Z,14Z)); catalyst: 1-acyl-sn-glycerol-3-phosphate acyltransferase alpha (AGPAT1)
4. Water + PA(22:0/20:2(11Z,14Z)) => DG(22:0/20:2(11Z,14Z)/0:0) + Phosphate; catalyst: Phosphatidate phosphatase LPIN1 (LPIN1)
5. DG(22:0/20:2(11Z,14Z)/0:0) + Dihomo-gamma-Linolenoyl-CoA => Coenzyme A + TG(22:0/20:2(11Z,14Z)/20:3(8Z,11Z,14Z)); catalyst: Diacylglycerol O-acyltransferase 1 (DGAT1)

## Linked pathways
Glycolysis via Dihydroxyacetone phosphate

## References
PMID 18238778, PMID 21873652, PMID 16214399, PMID 8944226, PMID 24549054, PMID 7772607, PMID 14702039, PMID 17974005